One subsystem of AGORA2 Escherichia coli EC4421, a genome-scale metabolic model of Escherichia coli EC4421, version 2.01: 4 reactions and 7 genes.

reaction | equation | compartment | EC | gene rule | PMID
4 hydroxybenzoate carboxy lyase phenol forming | 4-hydroxybenzoate + proton <-> Carbon dioxide + Phenol | cytosol | - | ECEC4421_RS01615 | -
4-Nitrophenyl phosphate phosphohydrolase | 4-nitrophenyl phosphate(2-) + Water -> proton + hydrogenphosphate + 4-Hydroxynitrobenzene, p-Nitrophenol | cytosol | 3.1.3.1, 3.1.3.2, 3.1.3.41 | (WP_001301493.1 or ECEC4421_RS22805) or (WP_000114286.1 or WP_000985542.1) | -
ATP:anthranilate N-adenylyltransferase | anthranilate + ATP <-> N-Adenylylanthranilate + Diphosphate | cytosol | - | ECEC4421_RS24065 | -
Acylamide aminohydrolase | Benzamide + Water -> benzoate + Ammonium | cytosol | 3.5.1.4 | ECEC4421_RS23655 | -

Genes: ECEC4421_RS01615, WP_001301493.1, ECEC4421_RS22805, WP_000114286.1, WP_000985542.1, ECEC4421_RS24065, ECEC4421_RS23655

Subsystem: Aminobenzoate degradation